C_beijerinckii_13821 (DriesClose/Validation-PaRMMoSaHN): glucosinolate biosynthesis from trihomomethionine
Organism: an organism or community that the file does not name
7 reactions and 5 genes.

- H2O + L-Cysteine -> H+ + Pyruvate + NH3 + H2S in the cytosol. L-Cysteine hydrogen-sulfide-lyase (deaminating; pyruvate-forming) (EC 4.4.1.1, 4.2.1.15), encoded by EGBHEG_14115 or EGBHEG_16955 or EGBHEG_23870 or EGBHEG_23875 or EGBHEG_25975.
- H2O + L-Cystine <-> Pyruvate + NH3 + Thiocysteine in the cytosol. L-Cystine L-Cysteine-lyase (deaminating) (EC 4.4.1.1, 4.2.1.15), encoded by EGBHEG_14115 or EGBHEG_16955 or EGBHEG_23870 or EGBHEG_23875 or EGBHEG_25975.
- H2O + Cystathionine -> Pyruvate + NH3 + Homocysteine in the cytosol. Cystathionine L-homocysteine-lyase (deaminating) (EC 4.4.1.13, 4.4.1.6, 4.4.1.8), encoded by EGBHEG_16955 or EGBHEG_23870 or EGBHEG_23875 or EGBHEG_25975.
- H2O + Selenocystathionine -> Pyruvate + NH3 + Selenohomocysteine in the cytosol. Selenocystathionine L-homocysteine-lyase (deaminating) (EC 4.4.1.13, 4.4.1.6, 4.4.1.8), encoded by EGBHEG_16955 or EGBHEG_23870 or EGBHEG_23875 or EGBHEG_25975.
- H2O + H+ + S-Alkyl-L-cysteine -> Pyruvate + NH3 + Alkyl thiol in the cytosol. S-Alkyl-L-cysteine alkylthiol-lyase (deaminating) (EC 4.4.1.13, 4.4.1.6, 4.4.1.8), encoded by EGBHEG_16955 or EGBHEG_23870 or EGBHEG_23875 or EGBHEG_25975.
- H2O + H+ + S-Aryl-L-cysteine -> Pyruvate + NH3 + RSH in the cytosol. RS-CH2-CH(NH3+)COO- thiol-lyase (deaminating) (EC 4.4.1.13, 4.4.1.6, 4.4.1.8), encoded by EGBHEG_16955 or EGBHEG_23870 or EGBHEG_23875 or EGBHEG_25975.
- H2O + (2R)-2-azaniumyl-4-{[(2R)-2-azaniumyl-2-carboxylatoethyl]sulfanyl}butanoate -> Pyruvate + NH3 + Homocysteine in the cytosol. L-cystathionine L-homocysteine-lyase (deaminating; pyruvate-forming) (EC 4.4.1.13, 4.4.1.6, 4.4.1.8), encoded by EGBHEG_16955 or EGBHEG_23870 or EGBHEG_23875 or EGBHEG_25975.

Genes: EGBHEG_14115, EGBHEG_16955, EGBHEG_23870, EGBHEG_23875, EGBHEG_25975